# Carbon metabolism - Thalassotalea nanhaiensis
KEGG pathway tnn01200
Organism: Thalassotalea nanhaiensis (Prokaryotes > Bacteria > other Gammaproteobacteria > Thalassotalea)
Genes are placed on KEGG's reference pathway by orthology. The organism may not use every step.
Only part of this genome's gene assignments is listed here.
Class: Pathway map

Carbon metabolism is the most basic aspect of life. This map presents an overall view of central carbon metabolism, where the number of carbons is shown for each compound denoted by a circle, excluding a cofactor (CoA, CoM, THF, or THMPT) that is replaced by an asterisk. The map contains carbon utilization pathways of glycolysis (map00010), pentose phosphate pathway (map00030), and citrate cycle (map00020), and six known carbon fixation pathways (map00710 and map00720) as well as some pathways of methane metabolism (map00680). The six carbon fixation pathways are: (1) reductive pentose phosphate cycle (Calvin cycle) in plants and cyanobacteria that perform oxygenic photosynthesis, (2) reductive citrate cycle in photosynthetic green sulfur bacteria and some chemolithoautotrophs, (3) 3-hydroxypropionate bi-cycle in photosynthetic green nonsulfur bacteria, two variants of 4-hydroxybutyrate pathways in Crenarchaeota called (4) hydroxypropionate-hydroxybutyrate cycle and (5) dicarboxylate-hydroxybutyrate cycle, and (6) reductive acetyl-CoA pathway in methanogenic bacteria.

Pentose phosphate pathway (Pentose phosphate cycle) (module M00004, complete in this genome):
1) beta-D-Glucose 6-phosphate => D-Glucono-1,5-lactone 6-phosphate. beta-D-Glucose 6-phosphate + NADP+ <=> D-Glucono-1,5-lactone 6-phosphate + NADPH + H+ (R02736, EC 1.1.1.363, 1.1.1.49). Catalysed by glucose-6-phosphate 1-dehydrogenase: zwf (RI845_09660). Alternatively: beta-D-Glucose 6-phosphate + NAD+ <=> D-Glucono-1,5-lactone 6-phosphate + NADH + H+ (R10907, EC 1.1.1.363). Catalysed by glucose-6-phosphate 1-dehydrogenase: zwf.
2) D-Glucono-1,5-lactone 6-phosphate => 6-Phospho-D-gluconate. D-Glucono-1,5-lactone 6-phosphate + H2O <=> 6-Phospho-D-gluconate (R02035, EC 3.1.1.31). Catalysed by 6-phosphogluconolactonase: pgl (RI845_09655).
3) 6-Phospho-D-gluconate => D-Ribulose 5-phosphate. 6-Phospho-D-gluconate + NADP+ <=> D-Ribulose 5-phosphate + CO2 + NADPH + H+ (R01528, EC 1.1.1.44). Catalysed by 6-phosphogluconate dehydrogenase: gndA (RI845_09630). Alternatively: 6-Phospho-D-gluconate + NAD+ <=> D-Ribulose 5-phosphate + CO2 + NADH + H+ (R10221, EC 1.1.1.343). Catalysed by 6-phosphogluconate dehydrogenase: gndA.
4) D-Ribulose 5-phosphate <=> D-Xylulose 5-phosphate (R01529, EC 5.1.3.1). Catalysed by ribulose-phosphate 3-epimerase: rpe (RI845_01695).
5) From the product of step 3: D-Ribulose 5-phosphate <=> D-Ribose 5-phosphate. D-Ribose 5-phosphate <=> D-Ribulose 5-phosphate (R01056, EC 5.3.1.6). Catalysed by ribose 5-phosphate isomerase A: rpiA (RI845_14585).
6) D-Ribose 5-phosphate + D-Xylulose 5-phosphate <=> Sedoheptulose 7-phosphate + D-Glyceraldehyde 3-phosphate. Sedoheptulose 7-phosphate + D-Glyceraldehyde 3-phosphate <=> D-Ribose 5-phosphate + D-Xylulose 5-phosphate (R01641, EC 2.2.1.1). Catalysed by transketolase: tkt (RI845_06080), tkt (RI845_16320).
7) Sedoheptulose 7-phosphate + D-Glyceraldehyde 3-phosphate <=> D-Erythrose 4-phosphate + D-Fructose 6-phosphate (R08575, EC 2.2.1.2). Catalysed by transaldolase: tal (RI845_14785).
8) D-Erythrose 4-phosphate + D-Xylulose 5-phosphate <=> D-Fructose 6-phosphate + D-Glyceraldehyde 3-phosphate. D-Fructose 6-phosphate + D-Glyceraldehyde 3-phosphate <=> D-Erythrose 4-phosphate + D-Xylulose 5-phosphate (R01067, EC 2.2.1.1). Catalysed by transketolase: tkt.
9) D-Fructose 6-phosphate <=> alpha-D-Glucose 6-phosphate. alpha-D-Glucose 6-phosphate <=> D-Fructose 6-phosphate (R13199, EC 5.3.1.9). Catalysed by glucose-6-phosphate isomerase: pgi (RI845_05275), pgi (RI845_06445), pgi (RI845_16325).
10) alpha-D-Glucose 6-phosphate <=> beta-D-Glucose 6-phosphate (R02739, EC 5.3.1.9). Catalysed by glucose-6-phosphate isomerase: pgi.

Glycolysis (Embden-Meyerhof pathway), glucose => pyruvate (module M00001, complete in this genome):
1) alpha-D-Glucose => alpha-D-Glucose 6-phosphate. Reaction R01786 or R02189 or R09085.
2) alpha-D-Glucose 6-phosphate <=> D-Fructose 6-phosphate. Reaction R13199 (pgi), as in step 9 of module M00004.
3) D-Fructose 6-phosphate => D-Fructose 1,6-bisphosphate. Reaction R00756 or R05805.
4) D-Fructose 1,6-bisphosphate <=> Glycerone phosphate + D-Glyceraldehyde 3-phosphate (R01068, EC 4.1.2.13). Catalysed by fructose-bisphosphate aldolase, class II: fba (RI845_06065).
5) Glycerone phosphate <=> D-Glyceraldehyde 3-phosphate. D-Glyceraldehyde 3-phosphate <=> Glycerone phosphate (R01015, EC 5.3.1.1). Catalysed by triosephosphate isomerase (TIM): tpiA (RI845_07330).
6) D-Glyceraldehyde 3-phosphate <=> 3-Phospho-D-glyceroyl phosphate. Reaction R01061 or R01063.
7) 3-Phospho-D-glyceroyl phosphate <=> 3-Phospho-D-glycerate. Reaction R01512.
8) 3-Phospho-D-glycerate <=> 2-Phospho-D-glycerate. 2-Phospho-D-glycerate <=> 3-Phospho-D-glycerate (R01518, EC 5.4.2.12). Catalysed by 2,3-bisphosphoglycerate-independent phosphoglycerate mutase: gpmI (RI845_18200).
9) 2-Phospho-D-glycerate <=> Phosphoenolpyruvate. 2-Phospho-D-glycerate <=> Phosphoenolpyruvate + H2O (R00658, EC 4.2.1.11). Catalysed by enolase 1/2/3: eno (RI845_04565).
10) Phosphoenolpyruvate => Pyruvate. ATP + Pyruvate <=> ADP + Phosphoenolpyruvate (R00200, EC 2.7.1.40). Catalysed by pyruvate kinase: pyk (RI845_09670).

Methylcitrate cycle (module M00982, complete in this genome):
1) Oxaloacetate + Propanoyl-CoA <=> 2-Methylcitrate. 2-Methylcitrate + CoA <=> Propanoyl-CoA + Oxaloacetate + H2O (R00931, EC 2.3.3.5). Catalysed by 2-methylcitrate synthase: prpC (RI845_07845).
2) 2-Methylcitrate => 2-Methyl-trans-aconitate. 2-Methylcitrate <=> 2-Methyl-trans-aconitate + H2O (R11263, EC 4.2.1.117). Catalysed by 2-methylcitrate dehydratase (2-methyl-trans-aconitate forming): acnD (RI845_07850).
3) 2-Methyl-trans-aconitate <=> (Z)-But-2-ene-1,2,3-tricarboxylate (R11264, EC 5.3.3.-). Catalysed by 2-methylaconitate isomerase: prpF (RI845_07855).
4) (Z)-But-2-ene-1,2,3-tricarboxylate <=> (2S,3R)-3-Hydroxybutane-1,2,3-tricarboxylate. (2S,3R)-3-Hydroxybutane-1,2,3-tricarboxylate <=> (Z)-But-2-ene-1,2,3-tricarboxylate + H2O (R04425, EC 4.2.1.99). Catalysed by aconitate hydratase 2 / 2-methylisocitrate dehydratase: acnB (RI845_16100).
5) (2S,3R)-3-Hydroxybutane-1,2,3-tricarboxylate <=> Succinate. (2S,3R)-3-Hydroxybutane-1,2,3-tricarboxylate <=> Pyruvate + Succinate (R00409, EC 4.1.3.30). Catalysed by methylisocitrate lyase: prpB (RI845_07840).
6) Succinate <=> Fumarate. Quinone + Succinate <=> Hydroquinone + Fumarate (R02164, EC 1.3.5.1). Catalysed by succinate dehydrogenase flavoprotein subunit: sdhA (RI845_08440); succinate dehydrogenase cytochrome b subunit: sdhC (RI845_08430); succinate dehydrogenase membrane anchor subunit: sdhD (RI845_08435).
7) Fumarate <=> (S)-Malate. Reaction R01082.
8) (S)-Malate <=> Oxaloacetate. (S)-Malate + NAD+ <=> Oxaloacetate + NADH + H+ (R00342, EC 1.1.1.37). Catalysed by malate dehydrogenase: mdh (RI845_03950).

Serine biosynthesis, glycerate-3P => serine (module M00020, complete in this genome):
1) 3-Phospho-D-glycerate => 3-Phosphonooxypyruvate. 3-Phospho-D-glycerate + NAD+ <=> 3-Phosphonooxypyruvate + NADH + H+ (R01513, EC 1.1.1.95). Catalysed by D-3-phosphoglycerate dehydrogenase / 2-oxoglutarate reductase: serA (RI845_14590).
2) 3-Phosphonooxypyruvate => O-Phospho-L-serine. O-Phospho-L-serine + 2-Oxoglutarate <=> 3-Phosphonooxypyruvate + L-Glutamate (R04173, EC 2.6.1.52). Catalysed by phosphoserine aminotransferase: serC (RI845_07670).
3) O-Phospho-L-serine => L-Serine. O-Phospho-L-serine + H2O <=> L-Serine + Orthophosphate (R00582, EC 3.1.3.3). Catalysed by phosphoserine phosphatase: serB (RI845_13775).

Cysteine biosynthesis, serine => cysteine (module M00021, complete in this genome):
1) L-Serine => O-Acetyl-L-serine. L-Serine + Acetyl-CoA <=> O-Acetyl-L-serine + CoA (R00586, EC 2.3.1.30). Catalysed by serine O-acetyltransferase: cysE (RI845_04770).
2) O-Acetyl-L-serine + Hydrogen sulfide => L-Cysteine. O-Acetyl-L-serine + Hydrogen sulfide <=> L-Cysteine + Acetate (R00897, EC 2.5.1.47). Catalysed by cysteine synthase: RI845_01540.

Citrate cycle, first carbon oxidation, oxaloacetate => 2-oxoglutarate (module M00010, complete in this genome):
1) Oxaloacetate + Acetyl-CoA <=> Citrate. Citrate + CoA <=> Acetyl-CoA + H2O + Oxaloacetate (R00351, EC 2.3.3.5). Catalysed by 2-methylcitrate synthase: prpC.
2) Citrate => Isocitrate. Citrate <=> cis-Aconitate + H2O (R01325, EC 4.2.1.3). Catalysed by aconitate hydratase 2 / 2-methylisocitrate dehydratase: acnB. Then: Isocitrate <=> cis-Aconitate + H2O (R01900, EC 4.2.1.3). Catalysed by aconitate hydratase 2 / 2-methylisocitrate dehydratase: acnB. Alternatively: Citrate <=> Isocitrate (R01324, EC 4.2.1.3). Catalysed by aconitate hydratase 2 / 2-methylisocitrate dehydratase: acnB.
3) Isocitrate => 2-Oxoglutarate. Reaction R01899 then R00268 or R00267 or R00709.

Reductive pentose phosphate cycle (Calvin cycle) (module M00165, partly present):
1) CO2 + D-Ribulose 1,5-bisphosphate => 3-Phospho-D-glycerate. Reaction R00024.
2) 3-Phospho-D-glycerate <=> 3-Phospho-D-glyceroyl phosphate. Reaction R01512.
3) 3-Phospho-D-glyceroyl phosphate <=> D-Glyceraldehyde 3-phosphate. Reaction R01061 or R01063.
4) D-Glyceraldehyde 3-phosphate <=> Glycerone phosphate. Reaction R01015 (tpiA), as in step 5 of module M00001.
5) D-Glyceraldehyde 3-phosphate + Glycerone phosphate <=> D-Fructose 1,6-bisphosphate. Reaction R01068 (fba), as in step 4 of module M00001.
6) D-Fructose 1,6-bisphosphate => D-Fructose 6-phosphate. D-Fructose 1,6-bisphosphate + H2O <=> D-Fructose 6-phosphate + Orthophosphate (R00762, EC 3.1.3.11). Catalysed by fructose-1,6-bisphosphatase I: RI845_03670.
7) D-Fructose 6-phosphate + D-Glyceraldehyde 3-phosphate <=> D-Erythrose 4-phosphate + D-Xylulose 5-phosphate. Reaction R01067 (tkt), as in step 8 of module M00004.
8) D-Erythrose 4-phosphate + Glycerone phosphate => Sedoheptulose 1,7-bisphosphate. Sedoheptulose 1,7-bisphosphate <=> Glycerone phosphate + D-Erythrose 4-phosphate (R01829, EC 4.1.2.13). Catalysed by fructose-bisphosphate aldolase, class II: fba.
9) From the product of step 7: D-Erythrose 4-phosphate + D-Fructose 6-phosphate <=> Sedoheptulose 7-phosphate + D-Glyceraldehyde 3-phosphate. Reaction R08575 (tal), as in step 7 of module M00004.
10) From the product of step 8: Sedoheptulose 1,7-bisphosphate => Sedoheptulose 7-phosphate. Reaction R01845.
11) Sedoheptulose 7-phosphate + D-Glyceraldehyde 3-phosphate <=> D-Ribose 5-phosphate + D-Xylulose 5-phosphate. Reaction R01641 (tkt), as in step 6 of module M00004.
12) D-Ribose 5-phosphate <=> D-Ribulose 5-phosphate. Reaction R01056 (rpiA), as in step 5 of module M00004.
13) From the product of step 11: D-Xylulose 5-phosphate <=> D-Ribulose 5-phosphate. Reaction R01529 (rpe), as in step 4 of module M00004.
14) D-Ribulose 5-phosphate => D-Ribulose 1,5-bisphosphate. Reaction R01523.

Glycine cleavage system (module M00621, partly present):
1) Glycine + Lipoylprotein <=> [Protein]-S8-aminomethyldihydrolipoyllysine + CO2 (R03425, EC 1.4.4.2). Catalysed by glycine cleavage system P protein (glycine dehydrogenase): gcvP (RI845_14540).
2) [Protein]-S8-aminomethyldihydrolipoyllysine + Tetrahydrofolate => Dihydrolipoylprotein + 5,10-Methylenetetrahydrofolate + Ammonia. Reaction R04125.
3) Dihydrolipoylprotein => Lipoylprotein. Dihydrolipoylprotein + NAD+ <=> Lipoylprotein + NADH + H+ (R03815, EC 1.8.1.4). Catalysed by dihydrolipoyl dehydrogenase: lpdA (RI845_16135).
4) From the substrate of step 2: Glycine + Tetrahydrofolate => Ammonia + 5,10-Methylenetetrahydrofolate. Glycine + Tetrahydrofolate + NAD+ <=> 5,10-Methylenetetrahydrofolate + Ammonia + CO2 + NADH + H+ (R01221, EC 1.4.1.27). Catalysed by glycine cleavage system P protein (glycine dehydrogenase): gcvP; dihydrolipoyl dehydrogenase: lpdA; glycine cleavage system H protein: gcvH (RI845_14545).

Further reactions:
  Acetyl-CoA => Malonyl-CoA. ATP + Acetyl-CoA + HCO3- <=> ADP + Orthophosphate + Malonyl-CoA (R00742, EC 6.4.1.2). Catalysed by acetyl-CoA carboxylase, biotin carboxylase subunit: accC (RI845_02715); acetyl-CoA carboxylase carboxyl transferase subunit beta: accD (RI845_13090); acetyl-CoA carboxylase biotin carboxyl carrier protein: accB (RI845_02720).
  3-Hydroxypropionyl-CoA => Propenoyl-CoA. 3-Hydroxypropionyl-CoA <=> Propenoyl-CoA + H2O (R03045, EC 4.2.1.17). Catalysed by 3-hydroxyacyl-CoA dehydrogenase / enoyl-CoA hydratase / 3-hydroxybutyryl-CoA epimerase: fadJ (RI845_05335); 3-hydroxyacyl-CoA dehydrogenase / enoyl-CoA hydratase / 3-hydroxybutyryl-CoA epimerase / enoyl-CoA isomerase: fadB (RI845_03605).
  L-erythro-3-Methylmalyl-CoA <=> 2-Methylfumaryl-CoA. L-erythro-3-Methylmalyl-CoA <=> 2-Methylfumaryl-CoA + H2O (R05076, EC 4.2.1.148). Catalysed by 2-methylfumaryl-CoA hydratase: RI845_01140.
  Crotonoyl-CoA <=> (S)-3-Hydroxybutanoyl-CoA. (S)-3-Hydroxybutanoyl-CoA <=> Crotonoyl-CoA + H2O (R03026, EC 4.2.1.17). Catalysed by 3-hydroxyacyl-CoA dehydrogenase / enoyl-CoA hydratase / 3-hydroxybutyryl-CoA epimerase: fadJ; 3-hydroxyacyl-CoA dehydrogenase / enoyl-CoA hydratase / 3-hydroxybutyryl-CoA epimerase / enoyl-CoA isomerase: fadB.
  (S)-3-Hydroxybutanoyl-CoA <=> Acetoacetyl-CoA. (S)-3-Hydroxybutanoyl-CoA + NAD+ <=> Acetoacetyl-CoA + NADH + H+ (R01975, EC 1.1.1.35). Catalysed by 3-hydroxyacyl-CoA dehydrogenase / enoyl-CoA hydratase / 3-hydroxybutyryl-CoA epimerase: fadJ; 3-hydroxyacyl-CoA dehydrogenase / enoyl-CoA hydratase / 3-hydroxybutyryl-CoA epimerase / enoyl-CoA isomerase: fadB.
  Acetoacetyl-CoA <=> Acetyl-CoA. 2 Acetyl-CoA <=> CoA + Acetoacetyl-CoA (R00238, EC 2.3.1.9). Catalysed by acetyl-CoA C-acetyltransferase: RI845_06995.
  Pyruvate => Phosphoenolpyruvate. ATP + Pyruvate + H2O <=> AMP + Phosphoenolpyruvate + Orthophosphate (R00199, EC 2.7.9.2). Catalysed by pyruvate, water dikinase: ppsA (RI845_09080).
  Succinate <=> Succinyl-CoA. ATP + Succinate + CoA <=> ADP + Orthophosphate + Succinyl-CoA (R00405, EC 6.2.1.5). Catalysed by succinyl-CoA synthetase alpha subunit: sucD (RI845_08475); succinyl-CoA synthetase beta subunit: sucC (RI845_08470).
  Glycine => L-Serine. 5,10-Methylenetetrahydrofolate + Glycine + H2O <=> Tetrahydrofolate + L-Serine (R00945, EC 2.1.2.1). Catalysed by glycine hydroxymethyltransferase: glyA (RI845_04810).
  Hydroxypyruvate => D-Glycerate. D-Glycerate + NAD+ <=> Hydroxypyruvate + NADH + H+ (R01388, EC 1.1.1.29). Catalysed by glycerate dehydrogenase: RI845_15165.
  Acetyl phosphate <=> Acetyl-CoA. Acetyl-CoA + Orthophosphate <=> CoA + Acetyl phosphate (R00230, EC 2.3.1.8). Catalysed by phosphate acetyltransferase: pta (RI845_11490).
  Acetate => Acetyl-CoA. ATP + Acetate + CoA <=> AMP + Diphosphate + Acetyl-CoA (R00235, EC 6.2.1.1). Catalysed by acetyl-CoA synthetase: acs (RI845_00625), acs (RI845_04915).
  10-Formyltetrahydrofolate => 5,10-Methenyltetrahydrofolate. 5,10-Methenyltetrahydrofolate + H2O <=> 10-Formyltetrahydrofolate + H+ (R01655, EC 3.5.4.9). Catalysed by methylenetetrahydrofolate dehydrogenase (NADP+) / methenyltetrahydrofolate cyclohydrolase: folD (RI845_13020), folD (RI845_15265).
  5,10-Methenyltetrahydrofolate => 5,10-Methylenetetrahydrofolate. 5,10-Methylenetetrahydrofolate + NADP+ <=> 5,10-Methenyltetrahydrofolate + NADPH (R01220, EC 1.5.1.5). Catalysed by methylenetetrahydrofolate dehydrogenase (NADP+) / methenyltetrahydrofolate cyclohydrolase: folD.
  5,10-Methylenetetrahydrofolate => 5-Methyltetrahydrofolate. 5-Methyltetrahydrofolate + NAD+ <=> 5,10-Methylenetetrahydrofolate + NADH + H+ (R07168, EC 1.5.1.54). Catalysed by methylenetetrahydrofolate reductase (NADH): metF (RI845_01225).
  Propanoyl-CoA => Propenoyl-CoA. Electron-transferring flavoprotein + Propanoyl-CoA <=> Reduced electron-transferring flavoprotein + Propenoyl-CoA (R04432, EC 1.3.8.1). Catalysed by butyryl-CoA dehydrogenase: RI845_12525.
  3-Oxopropanoate => Acetyl-CoA. 3-Oxopropanoate + CoA + NAD+ <=> Acetyl-CoA + CO2 + NADH + H+ (R00705, EC 1.2.1.18, 1.2.1.27). Catalysed by malonate-semialdehyde dehydrogenase (acetylating) / methylmalonate-semialdehyde dehydrogenase: RI845_01480.
  3-Oxopropanoate => Acetyl-CoA. 3-Oxopropanoate + CoA + NADP+ <=> Acetyl-CoA + CO2 + NADPH + H+ (R00706, EC 1.2.1.18). Catalysed by malonate-semialdehyde dehydrogenase (acetylating) / methylmalonate-semialdehyde dehydrogenase: RI845_01480.
  2-Dehydro-3-deoxy-D-gluconate => 2-Dehydro-3-deoxy-6-phospho-D-gluconate. ATP + 2-Dehydro-3-deoxy-D-gluconate <=> ADP + 2-Dehydro-3-deoxy-6-phospho-D-gluconate (R01541, EC 2.7.1.45). Catalysed by 2-dehydro-3-deoxygluconokinase: RI845_18420.
  6-Phospho-D-gluconate => 2-Dehydro-3-deoxy-6-phospho-D-gluconate. 6-Phospho-D-gluconate <=> 2-Dehydro-3-deoxy-6-phospho-D-gluconate + H2O (R02036, EC 4.2.1.12). Catalysed by phosphogluconate dehydratase: edd (RI845_09650).
  Oxaloacetate => Phosphoenolpyruvate. ATP + Oxaloacetate <=> ADP + Phosphoenolpyruvate + CO2 (R00341, EC 4.1.1.49). Catalysed by phosphoenolpyruvate carboxykinase (ATP): pckA (RI845_18105).
  (S)-Malate <=> Acetyl-CoA + Glyoxylate. (S)-Malate + CoA <=> Acetyl-CoA + H2O + Glyoxylate (R00472, EC 2.3.3.9). Catalysed by malate synthase: RI845_17470.
  Pyruvate => Acetyl-CoA. Pyruvate + CoA + NAD+ <=> Acetyl-CoA + CO2 + NADH + H+ (R00209, EC 1.2.1.104). Catalysed by pyruvate dehydrogenase E1 component: aceE (RI845_16145); dihydrolipoyl dehydrogenase: lpdA; pyruvate dehydrogenase E2 component (dihydrolipoyllysine-residue acetyltransferase): aceF (RI845_16140).
  Butanoyl-CoA => Crotonoyl-CoA. Butanoyl-CoA + FAD <=> FADH2 + Crotonoyl-CoA (R01175, EC 1.3.8.1). Catalysed by butyryl-CoA dehydrogenase: RI845_12525.
  2-Oxoglutarate => Succinyl-CoA. 2-Oxoglutarate + CoA + NAD+ <=> Succinyl-CoA + CO2 + NADH + H+ (R08549, EC 1.2.1.105). Catalysed by dihydrolipoyl dehydrogenase: lpdA; 2-oxoglutarate dehydrogenase E2 component (dihydrolipoamide succinyltransferase): odhB (RI845_08455).
  alpha-D-Glucose 6-phosphate <=> beta-D-Fructose 6-phosphate (R02740, EC 5.3.1.9). Catalysed by glucose-6-phosphate isomerase: pgi.
  L-Serine => Ammonia + Pyruvate. L-Serine <=> Pyruvate + Ammonia (R00220, EC 4.3.1.19). Catalysed by threonine dehydratase: ilvA (RI845_00895).
  Formate => CO2. Formate + NAD+ <=> H+ + CO2 + NADH (R00519, EC 1.17.1.9). Catalysed by formate dehydrogenase major subunit: fdhF (RI845_04245).
  Formaldehyde => Formate. S-Formylglutathione + H2O <=> Formate + Glutathione (R00527, EC 3.1.2.12). Catalysed by S-formylglutathione hydrolase: fghA (RI845_00650).

Modules complete in this genome:
  Serine biosynthesis, glycerate-3P => serine (M00020)
  Cysteine biosynthesis, serine => cysteine (M00021)
  Citrate cycle, first carbon oxidation, oxaloacetate => 2-oxoglutarate (M00010)
  Citrate cycle, second carbon oxidation, 2-oxoglutarate => oxaloacetate (M00011)
  Glycolysis, core module involving three-carbon compounds (M00002)
  Pentose phosphate pathway (Pentose phosphate cycle) (M00004)
  Pentose phosphate pathway, oxidative phase, glucose-6P => ribulose-5P (M00006)
  Glycolysis (Embden-Meyerhof pathway), glucose => pyruvate (M00001)
  Pentose phosphate pathway, non-oxidative phase, fructose-6P => ribose-5P (M00007)
  Entner-Doudoroff pathway, glucose-6P => glyceraldehyde-3P + pyruvate (M00008)
  Phosphate acetyltransferase-acetate kinase pathway, acetyl-CoA => acetate (M00579)
  Pyruvate oxidation, pyruvate => acetyl-CoA (M00307)
  Methylcitrate cycle (M00982)
